One subsystem of Path2Models BMID000000142475, a genome-scale metabolic model of Lactobacillus casei (strain BD-II): 9 reactions and 12 genes.
The model assigns no subsystems; reactions are grouped by the KEGG pathway of their KEGG reaction, so a group may be only a fragment of its pathway. Arrows are two-way because the pipeline did not curate directions.

- CoA + acetoacetyl-CoA(4-) ⇌ 2 acetyl-CoA(4-) in the intracellular. Acetyl-CoA:acetyl-CoA C-acetyltransferase (EC 2.3.1.16, 2.3.1.9), encoded by LCBD_1983.
- H2O + acetyl-CoA(4-) + oxaloacetate ⇌ H(+) + CoA + citrate in the intracellular. acetyl-CoA:oxaloacetate C-acetyltransferase (thioester-hydrolysing) (EC 2.3.3.1, 2.3.3.3, 4.1.3.7), encoded by LCBD_2050 or LCBD_2051 or LCBD_2052.
- H(+) + L-glutamine zwitterion + ADP + phosphate ⇌ NH4(+) + ATP + L-glutamate in the intracellular. L-Glutamate:ammonia ligase (ADP-forming) (EC 6.3.1.2), encoded by LCBD_0504 or LCBD_1853.
- glycine + (6S)-5,6,7,8-tetrahydrofolate + NAD(+) ⇌ NADH(2-) + CO(2) + NH4(+) + (6R)-5,10-methylenetetrahydrofolate in the intracellular. glycine synthase (EC 1.4.4.2, 1.8.1.4, 2.1.2.10), encoded by LCBD_1374.
- (6R)-5,10-methylenetetrahydrofolate + H2O + glycine ⇌ L-serine + (6S)-5,6,7,8-tetrahydrofolate in the intracellular. 5,10-Methylenetetrahydrofolate:glycine hydroxymethyltransferase (EC 2.1.2.1), encoded by LCBD_1357.
- L-serine + glyoxylate ⇌ glycine + 3-hydroxypyruvate in the intracellular. L-Serine:glyoxylate aminotransferase (EC 2.6.1.45), encoded by LCBD_1357.
- H2O + glycolaldehyde + NAD(+) ⇌ 2 H(+) + NADH(2-) + glycolate in the intracellular. glycolaldehyde:NAD+ oxidoreductase (EC 1.2.1.21), encoded by LCBD_2608.
- H2O + 2-phosphonatoglycolate(3-) ⇌ glycolate + phosphate in the intracellular. 2-Phosphoglycolate phosphohydrolase (EC 3.1.3.18), encoded by LCBD_0831.
- pyruvate + glyoxylate ⇌ 4-hydroxy-2-oxoglutarate(2-) in the intracellular. 4-hydroxy-2-oxoglutarate glyoxylate-lyase (pyruvate-forming) (EC 4.1.1.3, 4.1.2.14, 4.1.3.16), encoded by LCBD_0052 or LCBD_2889.

Genes: LCBD_1983, LCBD_0504, LCBD_1853, LCBD_1357, LCBD_0052, LCBD_2889, LCBD_2608, LCBD_0831, LCBD_1374, LCBD_2050, LCBD_2051, LCBD_2052

Subsystem: Glyoxylate and dicarboxylate metabolism